Cardiolipin Biosynthesis CL(18:0/22:6(4Z,7Z,10Z,13Z,16Z,19Z)/18:4(6Z,9Z,12Z,15Z)/16:0) (SMP0651579)

Organism: Rattus norvegicus
Category: Metabolite Pathway / Metabolic

Description:
Cardiolipin (CL) is an important component of the inner mitochondrial membrane where it constitutes about 20% of the total lipid composition. It is essential for the optimal function of numerous enzymes that are involved in mitochondrial energy metabolism (Wikipedia). Cardiolipin biosynthesis occurs mainly in the mitochondria, but there also exists an alternative synthesis route for CDP-diacylglycerol that takes place in the endoplasmic reticulum. This second route may supplement this pathway. All membrane-localized enzymes are coloured dark green in the image. First, dihydroxyacetone phosphate (or glycerone phosphate) from glycolysis is used by the cytosolic enzyme glycerol-3-phosphate dehydrogenase [NAD(+)] to synthesize sn-glycerol 3-phosphate. Second, the mitochondrial outer membrane enzyme glycerol-3-phosphate acyltransferase esterifies an acyl-group to the sn-1 position of sn-glycerol 3-phosphate to form 1-acyl-sn-glycerol 3-phosphate (lysophosphatidic acid or LPA). Third, the enzyme 1-acyl-sn-glycerol-3-phosphate acyltransferase converts LPA into phosphatidic acid (PA or 1,2-diacyl-sn-glycerol 3-phosphate) by esterifying an acyl-group to the sn-2 position of the glycerol backbone. PA is then transferred to the inner mitochondrial membrane to continue cardiolipin synthesis. Fourth, magnesium-dependent phosphatidate cytidylyltransferase catalyzes the conversion of PA into CDP-diacylglycerol. Fifth, CDP-diacylglycerol--glycerol-3-phosphate 3-phosphatidyltransferase synthesizes phosphatidylglycerophosphate (PGP). Sixth, phosphatidylglycerophosphatase and protein-tyrosine phosphatase dephosphorylates PGP to form phosphatidylglycerol (PG). Last, cardiolipin synthase catalyzes the synthesis of cardiolipin by transferring a phosphatidyl group from a second CDP-diacylglycerol to PG. It requires a divalent metal cation cofactor.

References:
PMID 15057822, PMID 22673903, PMID 15489334, PMID 15632090